D-Arginine and D-ornithine metabolism in Acholeplasma oculi
Subsystem of KBase model GCF_000953195.1, a genome-scale metabolic model of Acholeplasma oculi. It holds 3 reactions.
The model file names no subsystems; reactions are grouped by the subsystem or pathway that their identifiers have in BiGG, VMH, KEGG or MetaCyc, so a group may be only a fragment of its pathway.

1. D-threo-2,4-diaminopentanoate:NAD+ oxidoreductase (deaminating), EC 1.4.1.12
   NADH + NH3 + H+ + 2-Amino-4-oxopentanoate -> H2O + NAD + 2,4-Diaminopentanoate  (cytosol)
   KEGG R04200

2. D-Ornithine 4,5-aminomutase, EC 5.4.3.5
   2,4-Diaminopentanoate -> D-Ornithine  (cytosol)
   KEGG R02461

3. ornithine racemase, EC 5.1.1.10, 5.1.1.12, 5.1.1.9
   D-Ornithine -> Ornithine  (cytosol)
   KEGG R00672